One subsystem of EMBL GEMs Bacillus rubiinfantis, a genome-scale metabolic model of Bacillus rubiinfantis: 6 reactions and 6 genes.
The model file names no subsystems; reactions are grouped by the subsystem or pathway that their identifiers have in BiGG, VMH, KEGG or MetaCyc, so a group may be only a fragment of its pathway.

1. 4-hydroxybutanoyl-CoA dehydratase
   4-Hydroxybutanoyl-CoA => H2O + Vinylacetyl-CoA  (cytosol)
   Genes: WP_042355595.1

2. Acetoin dehydrogenase, EC 1.1.1.303
   NAD+ + R Acetoin => H+ + NADH + Diacetyl  (cytosol)
   Genes: WP_042354511.1

3. Acetoin dehydrogenase
   NADP+ + R Acetoin => H+ + NADPH + Diacetyl  (cytosol)
   Genes: WP_042354511.1

4. Butyrate kinase, EC 2.7.2.7
   ATP + Butyrate (n-C4:0) => ADP + Butanoyl phosphate  (cytosol)
   Genes: WP_042355111.1

5. Phosphate butyryltransferase, EC 2.3.1.19
   Butanoyl-CoA + Phosphate <=> CoA + Butanoyl phosphate  (cytosol)
   Genes: WP_042354412.1 or WP_042355109.1

6. HCO3 equilibration reaction, EC 4.2.1.1
   CO2 + H2O <=> H+ + Bicarbonate  (cytosol)
   Genes: WP_042355136.1 (can also be spontaneous)

Subsystem: Butanoate metabolism